One subsystem of Path2Models BMID000000140770, a genome-scale metabolic model of Bartonella grahamii (strain as4aup): 4 reactions and 7 genes.
The model assigns no subsystems; reactions are grouped by the KEGG pathway of their KEGG reaction, so a group may be only a fragment of its pathway. Arrows are two-way because the pipeline did not curate directions.

1. alpha-D-Glucose 6-phosphate ketol-isomerase, EC 5.3.1.9
   beta-D-fructofuranose 6-phosphate(2-) <-> alpha-D-glucose 6-phosphate(2-)  (intracellular)
   Genes: Bgr_01370 or MetaCyc_GJI6_137_MONOMER

2. alpha-D-Glucose 1-phosphate 1,6-phosphomutase, EC 5.4.2.10, 5.4.2.2, 5.4.2.5, 5.4.2.6, 5.4.2.8
   alpha-D-glucose 6-phosphate(2-) <-> alpha-D-glucose 1-phosphate(2-)  (intracellular)
   Genes: Bgr_15070 or MetaCyc_GJI6_1503_MONOMER

3. UTP:alpha-D-glucose-1-phosphate uridylyltransferase, EC 2.7.7.9
   H(+) + diphosphate(3-) + UDP-D-glucose(2-) <-> H(+) + UTP (3-) + alpha-D-glucose 1-phosphate(2-)  (intracellular)
   Genes: Bgr_01840 or MetaCyc_GJI6_184_MONOMER

4. UDP-glucose glucophosphohydrolase, EC 3.6.1.45, 3.6.1.8, 3.6.1.9
   H2O + UDP-D-glucose(2-) <-> 2 H(+) + UMP(2-) + alpha-D-glucose 1-phosphate(2-)  (intracellular)
   Genes: Bgr_11620

Genes: Bgr_01370, MetaCyc_GJI6_137_MONOMER, Bgr_15070, MetaCyc_GJI6_1503_MONOMER, Bgr_01840, MetaCyc_GJI6_184_MONOMER, Bgr_11620

Subsystem: Starch and sucrose metabolism